AGORA2 Lactobacillus sakei subsp sakei 23K: Propanoate metabolism
Organism: Lactobacillus sakei subsp sakei 23K
3 reactions and 5 genes.
Reactions are grouped by the subsystem they have in other AGORA2 strains.

1. 2-Oxobutanoate formate lyase (OBTFL), EC 2.3.1.54
   2-Oxobutanoate + CoA -> Formate + Propanoyl-CoA  (cytoplasm)
   Genes: 314315.21.peg.949
   MetaNetX MNXR3938

2. Phosphate acetyltransferase (PTA2), EC 2.3.1.8
   phosphate + Propanoyl-CoA -> CoA + Propanoyl phosphate  (cytoplasm)
   Genes: 314315.21.peg.1314
   MetaNetX MNXR4501

3. Propionate kinase (PPAKr), EC 2.7.2.1
   ADP + Propanoyl phosphate <-> ATP + Propionate  (cytoplasm)
   Genes: 314315.21.peg.1639 or 314315.21.peg.190 or 314315.21.peg.1269
   MetaNetX MNXR4375